486.36 (emmamglass/PATHGENN): Exchange and demand reactions
Organism: Neisseria lactamica
49 reactions.

Boundary reactions, extracellular, both ways: L-Methionine; L-Valine; Mg; Phosphate; Folate; L-Lysine; Pyridoxol; K+; Co2+; Na+; Riboflavin; Nicotinamide; L-Tryptophan; L-Arginine; H2O; PAN; L-Leucine; Ca2+; L-Proline; Mn2+; L-Cysteine; BIOT; L-Tyrosine; L-Histidine; L-Threonine; Fe2+; Cl-; L-Isoleucine; L-Alanine; L-Asparagine; L-Aspartate; L-Glutamine; L-Glutamate; Glycine; L-Phenylalanine; L-Serine; D-Glucose; Cytosine; HYXN.
Boundary reactions, cytosol, both ways: Oxalosuccinate; Tetrathionate; Orotate; Sulfate; Sulfite; N2; CoM; CoM-S-S-CoB; HTP.
Boundary reactions, cytosol, leaves the system: Biomass.